Lysine biosynthesis - Acetobacter pasteurianus IFO 3283-32
KEGG pathway apz00300
Organism: Acetobacter pasteurianus IFO 3283-32 (Prokaryotes > Bacteria > Alphaproteobacteria > Acetobacter)
Derived from the reference map by orthology, which does not show that the pathway is active here.
Class: Metabolism > Amino acid metabolism

Lysine biosynthesis, succinyl-DAP pathway, aspartate => lysine (module M00016, complete in this genome):
1) L-Aspartate => 4-Phospho-L-aspartate. ATP + L-Aspartate <=> ADP + 4-Phospho-L-aspartate (R00480, EC 2.7.2.4). Catalysed by aspartate kinase: APA32_11270.
2) 4-Phospho-L-aspartate => L-Aspartate 4-semialdehyde. L-Aspartate 4-semialdehyde + Orthophosphate + NADP+ <=> 4-Phospho-L-aspartate + NADPH + H+ (R02291, EC 1.2.1.11). Catalysed by aspartate-semialdehyde dehydrogenase: APA32_00300.
3) L-Aspartate 4-semialdehyde => (2S,4S)-4-Hydroxy-2,3,4,5-tetrahydrodipicolinate. L-Aspartate 4-semialdehyde + Pyruvate <=> (2S,4S)-4-Hydroxy-2,3,4,5-tetrahydrodipicolinate + H2O (R10147, EC 4.3.3.7). Catalysed by 4-hydroxy-tetrahydrodipicolinate synthase: APA32_11860.
4) (2S,4S)-4-Hydroxy-2,3,4,5-tetrahydrodipicolinate => 2,3,4,5-Tetrahydrodipicolinate. 2,3,4,5-Tetrahydrodipicolinate + NAD+ + H2O <=> (2S,4S)-4-Hydroxy-2,3,4,5-tetrahydrodipicolinate + NADH + H+ (R04198, EC 1.17.1.8). Catalysed by 4-hydroxy-tetrahydrodipicolinate reductase: APA32_02920. Alternatively: 2,3,4,5-Tetrahydrodipicolinate + NADP+ + H2O <=> (2S,4S)-4-Hydroxy-2,3,4,5-tetrahydrodipicolinate + NADPH + H+ (R04199, EC 1.17.1.8). Catalysed by 4-hydroxy-tetrahydrodipicolinate reductase: APA32_02920.
5) 2,3,4,5-Tetrahydrodipicolinate => N-Succinyl-2-L-amino-6-oxoheptanedioate. Succinyl-CoA + 2,3,4,5-Tetrahydrodipicolinate + H2O <=> CoA + N-Succinyl-2-L-amino-6-oxoheptanedioate (R04365, EC 2.3.1.117). Catalysed by 2,3,4,5-tetrahydropyridine-2,6-dicarboxylate N-succinyltransferase: APA32_06690.
6) N-Succinyl-2-L-amino-6-oxoheptanedioate <=> N-Succinyl-LL-2,6-diaminoheptanedioate. N-Succinyl-LL-2,6-diaminoheptanedioate + 2-Oxoglutarate <=> N-Succinyl-2-L-amino-6-oxoheptanedioate + L-Glutamate (R04475, EC 2.6.1.17). Catalysed by acetylornithine/N-succinyldiaminopimelate aminotransferase: APA32_07300; N-succinyldiaminopimelate aminotransferase: APA32_06290.
7) N-Succinyl-LL-2,6-diaminoheptanedioate => LL-2,6-Diaminoheptanedioate. N-Succinyl-LL-2,6-diaminoheptanedioate + H2O <=> Succinate + LL-2,6-Diaminoheptanedioate (R02734, EC 3.5.1.18). Catalysed by succinyl-diaminopimelate desuccinylase: APA32_06700.
8) LL-2,6-Diaminoheptanedioate <=> meso-2,6-Diaminoheptanedioate (R02735, EC 5.1.1.7). Catalysed by diaminopimelate epimerase: APA32_24660.
9) meso-2,6-Diaminoheptanedioate => L-Lysine. meso-2,6-Diaminoheptanedioate <=> L-Lysine + CO2 (R00451, EC 4.1.1.20). Catalysed by diaminopimelate decarboxylase: APA32_08630.

Further reactions:
* meso-2,6-Diaminoheptanedioate => UDP-N-acetylmuramoyl-L-alanyl-gamma-D-glutamyl-meso-2,6-diaminopimelate. ATP + UDP-N-acetylmuramoyl-L-alanyl-D-glutamate + meso-2,6-Diaminoheptanedioate <=> ADP + Orthophosphate + UDP-N-acetylmuramoyl-L-alanyl-gamma-D-glutamyl-meso-2,6-diaminopimelate (R02788, EC 6.3.2.13). Catalysed by UDP-N-acetylmuramoyl-L-alanyl-D-glutamate--2,6-diaminopimelate ligase: APA32_18940.
* UDP-N-acetylmuramoyl-L-alanyl-gamma-D-glutamyl-meso-2,6-diaminopimelate => UDP-N-acetylmuramoyl-L-alanyl-D-glutamyl-6-carboxy-L-lysyl-D-alanyl-D-alanine. ATP + UDP-N-acetylmuramoyl-L-alanyl-gamma-D-glutamyl-meso-2,6-diaminopimelate + D-Alanyl-D-alanine <=> ADP + Orthophosphate + UDP-N-acetylmuramoyl-L-alanyl-D-glutamyl-6-carboxy-L-lysyl-D-alanyl-D-alanine (R04617, EC 6.3.2.10). Catalysed by UDP-N-acetylmuramoyl-tripeptide--D-alanyl-D-alanine ligase: APA32_18950.
* L-Homoserine <=> L-Aspartate 4-semialdehyde. L-Homoserine + NAD+ <=> L-Aspartate 4-semialdehyde + NADH + H+ (R01773, EC 1.1.1.3). Catalysed by homoserine dehydrogenase: APA32_21340.
* L-Homoserine <=> L-Aspartate 4-semialdehyde. L-Homoserine + NADP+ <=> L-Aspartate 4-semialdehyde + NADPH + H+ (R01775, EC 1.1.1.3). Catalysed by homoserine dehydrogenase: APA32_21340.

Modules complete in this genome:
* Lysine biosynthesis, succinyl-DAP pathway, aspartate => lysine (M00016)
